A KEGG organism pathway
Organism: Burkholderia thailandensis E444 (Prokaryotes > Bacteria > Betaproteobacteria > Burkholderia)
Genes are placed on KEGG's reference pathway by orthology. The organism may not use every step.

[Reactions]
- Propenoyl-CoA <=> 3-Hydroxypropionyl-CoA. 3-Hydroxypropionyl-CoA <=> Propenoyl-CoA + H2O (R03045, EC 4.2.1.17). Catalysed by enoyl-CoA hydratase: BTJ_2863; 3-hydroxyacyl-CoA dehydrogenase / enoyl-CoA hydratase / 3-hydroxybutyryl-CoA epimerase: BTJ_2364.
- 3-Oxopropanoate => Acetyl-CoA. 3-Oxopropanoate + CoA + NAD+ <=> Acetyl-CoA + CO2 + NADH + H+ (R00705, EC 1.2.1.18, 1.2.1.27). Catalysed by malonate-semialdehyde dehydrogenase (acetylating) / methylmalonate-semialdehyde dehydrogenase: mmsA (BTJ_2438), mmsA (BTJ_3569), mmsA (BTJ_3714).
- 3-Oxopropanoate => Acetyl-CoA. 3-Oxopropanoate + CoA + NADP+ <=> Acetyl-CoA + CO2 + NADPH + H+ (R00706, EC 1.2.1.18). Catalysed by malonate-semialdehyde dehydrogenase (acetylating) / methylmalonate-semialdehyde dehydrogenase: mmsA.
- 3-Oxopropanoate <=> beta-Alanine. L-Alanine + 3-Oxopropanoate <=> Pyruvate + beta-Alanine (R00907, EC 2.6.1.18). Catalysed by beta-alanine--pyruvate transaminase: BTJ_3248, BTJ_3570.
- beta-Alanine <=> 3-Oxopropanoate. beta-Alanine + 2-Oxoglutarate <=> 3-Oxopropanoate + L-Glutamate (R00908, EC 2.6.1.19). Catalysed by 4-aminobutyrate aminotransferase: gabT (BTJ_4055).
- beta-Alanine => Pantothenate. ATP + (R)-Pantoate + beta-Alanine <=> AMP + Diphosphate + Pantothenate (R02473, EC 6.3.2.1). Catalysed by pantoate--beta-alanine ligase: panC (BTJ_1575).
- L-Aspartate => beta-Alanine. L-Aspartate <=> beta-Alanine + CO2 (R00489, EC 4.1.1.11). Catalysed by aspartate 1-decarboxylase: panD (BTJ_1576).
- 3-Ureidopropionate <=> beta-Alanine. 3-Ureidopropionate + H2O <=> beta-Alanine + CO2 + Ammonia (R00905, EC 3.5.1.6). Catalysed by beta-ureidopropionase / N-carbamoyl-L-amino-acid hydrolase: BTJ_3459.
- 3-Aminopropanal => beta-Alanine. 3-Aminopropanal + NAD+ + H2O <=> beta-Alanine + NADH + H+ (R00904, EC 1.2.1.3). Catalysed by aldehyde dehydrogenase (NAD+): BTJ_1546, BTJ_707.
- 4-Aminobutyraldehyde => 4-Aminobutanoate. 4-Aminobutyraldehyde + NAD+ + H2O <=> 4-Aminobutanoate + NADH + H+ (R02549, EC 1.2.1.19, 1.2.1.3). Catalysed by aldehyde dehydrogenase (NAD+): BTJ_1546, BTJ_707; aminobutyraldehyde dehydrogenase: prr (BTJ_4026).

[Compounds on the reference map, across all species]
Acetyl-CoA; L-Aspartate; Malonyl-CoA; beta-Alanine; Propanoyl-CoA; Uracil; L-Histidine; 3-Oxopropanoate; Spermidine; 4-Aminobutanoate; Malonate; Carnosine; 5,6-Dihydrouracil; 4-Aminobutyraldehyde; Spermine; Propynoate; Pantothenate; Propenoyl-CoA; 1,3-Diaminopropane; 3-Hydroxypropanoate; N-Acetyl-beta-alanine; beta-Alanyl-N(pi)-methyl-L-histidine; beta-Alanyl-CoA; 3-Ureidopropionate; D-4'-Phosphopantothenate; Quinolinate; beta-Alanyl-L-arginine; beta-Alanyl-L-lysine; 3-Aminopropanal; 3-Hydroxypropionyl-CoA; beta-Nitropropanoate; 3-Aminopropiononitrile

This pathway is beta-Alanine metabolism - Burkholderia thailandensis E444.
KEGG pathway btj00410
Class: Metabolism > Metabolism of other amino acids

[Related pathways]
- Fatty acid biosynthesis; Pyrimidine metabolism; Alanine, aspartate and glutamate metabolism; Arginine and proline metabolism; Cyanoamino acid metabolism; Propanoate metabolism; Pantothenate and CoA biosynthesis
